L-lysine degradation X in an organism or community that the file does not name
Subsystem of C_acetobutylicum (DriesClose/Validation-PaRMMoSaHN), a genome-scale metabolic model of an organism or community that the file does not name. It holds 9 reactions and 6 genes.

- H+ + L-Lysine → CO2 + Cadaverine in the cytosol. L-lysine carboxy-lyase (cadaverine-forming) (EC 4.1.1.18), encoded by BCPNCO_11945. KEGG R00462; MetaNetX MNXR101256.
- 2 H+ + NADH + beta-Alanine ⇌ H2O + NAD + 3-Aminopropanal in the cytosol. 3-aminopropanal:NAD+ oxidoreductase (EC 1.2.1.3, 1.1.1.70), encoded by BCPNCO_18690. KEGG R00904; MetaNetX MNXR95748.
- 2-Oxoglutarate + Putrescine → L-Glutamate + 4-Aminobutanal in the cytosol. putrescine:2-oxoglutarate aminotransferase (EC 2.6.1.82), encoded by BCPNCO_02075 or BCPNCO_07445 or BCPNCO_12225. KEGG R01155; MetaNetX MNXR103337.
- 2-Oxoglutarate + 5-Aminopentanoate ⇌ L-Glutamate + 5-Oxopentanoate in the cytosol. 5-Aminopentanoate:2-oxoglutarate aminotransferase (EC 2.6.1.48), encoded by BCPNCO_02075 or BCPNCO_07120 or BCPNCO_07445 or BCPNCO_12225. KEGG R02274; MetaNetX MNXR95904.
- H2O + NAD + 5-Oxopentanoate ⇌ 2 H+ + NADH + Glutarate in the cytosol. glutarate-semialdehyde:NAD+ oxidoreductase (EC 1.2.1.20), encoded by BCPNCO_18690. KEGG R02401; MetaNetX MNXR102248.
- H2O + NAD + 4-Aminobutanal → 2 H+ + NADH + GABA in the cytosol. 4-aminobutanal:NAD+ 1-oxidoreductase (EC 1.2.1.3, 1.1.1.70), encoded by BCPNCO_18690. KEGG R02549; MetaNetX MNXR95191.
- 4-Aminobutanal ⇌ H2O + 1-Pyrroline in the cytosol. rxn05118 (EC 2.6.1.82), encoded by BCPNCO_02075 or BCPNCO_07445 or BCPNCO_12225. KEGG R07408; MetaNetX MNXR103470.
- 2 H2O + NAD + 1-Pyrroline → 2 H+ + NADH + GABA in the cytosol. 1-pyrroline dehydrogenase (EC 1.2.1.19, 1.5.1.35), encoded by BCPNCO_18690. MetaNetX MNXR114986.
- Succinyl-CoA + Meglutol ⇌ Succinate + HMG-CoA in the cytosol. succinyl-CoA:3-hydroxy-3-methylglutarate CoA-transferase (EC 2.8.3.13), no gene assigned. KEGG R02084; MetaNetX MNXR107306.